102618.7 (emmamglass/PATHGENN): Purine metabolism
Organism: Helicobacter pylori NCTC 11637 = CCUG 17874 = ATCC 43504 = JCM 12093
54 reactions and 39 genes.
The model file names no subsystems; reactions are grouped by the subsystem or pathway that their identifiers have in BiGG, VMH, KEGG or MetaCyc, so a group may be only a fragment of its pathway.
Gene identifiers with a prefix, such as hpyb:HPOKI102_02175, appear to be sequence matches in KEGG and can belong to other species.

1. 3.6.4.9-RXN (rxn38233_c), EC 3.6.1.15, 3.6.1.3, 3.6.1.5
   H2O + ATP → ADP + Phosphate + H+  (cytosol)
   Genes: hpyb:HPOKI102_02175 or hca:HPPC18_07085 or mmet:MCMEM_1767 or ddt:AAY81_02065

2. 5'-Nucleotidase (rxn31973_c), EC 3.1.3.5
   H2O + AMP → Adenosine + Phosphate  (cytosol)
   Genes: tnr:Thena_1171 or hpp:HPP12_0927

3. Purine Nucleoside Phosphorylase (rxn30188_c), EC 2.4.2.1
   Phosphate + Adenosine ⇌ Adenine + Ribose 1-phosphate  (cytosol)
   Genes: hpb:HELPY_1151 or ssg:Selsp_0827

4. ADENPRIBOSYLTRAN-RXN (rxn38024_c), EC 2.4.2.7, 2.4.2.8
   Adenine + PRPP → PPi + AMP + H+  (cytosol)
   Genes: hpa:HPAG1_0551 or syf:Synpcc7942_2454

5. Deoxyadenosine:orthophosphate ribosyltransferase (rxn01859_c), EC 2.4.2.1
   Adenine + deoxyribose-1-phosphate → Phosphate + Deoxyadenosine  (cytosol)
   Genes: hpb:HELPY_1151 or ssg:Selsp_0827

6. Inosine:Phosphate Alpha-D-Ribosyltransferase (rxn01358_c), EC 2.4.2.1, 2.4.2.15
   HYXN + Ribose 1-phosphate → Phosphate + Inosine  (cytosol)
   Genes: hpb:HELPY_1151 or ssg:Selsp_0827

7. 5'-AMP nucleotidase (rxn30907_c), EC 3.1.3.5, 3.1.3.99
   IMP + H2O ⇌ Inosine + Phosphate  (cytosol)
   Genes: tnr:Thena_1171 or hpp:HPP12_0927

8. Xanthosine:Orthophosphate Ribosyltransferase (rxn33382_c), EC 2.4.2.-, 2.4.2.1
   XAN + Ribose 1-phosphate → Phosphate + Xanthosine  (cytosol)
   Genes: hpb:HELPY_1151 or ssg:Selsp_0827

9. Purine Nucleoside Phosphorylase (rxn30189_c), EC 2.4.2.1, 2.4.2.15
   Guanine + Ribose 1-phosphate → Phosphate + Guanosine  (cytosol)
   Genes: hpb:HELPY_1151 or ssg:Selsp_0827

10. 5'-AMP nucleotidase (rxn30908_c), EC 3.1.3.5
   GMP + H2O ⇌ Guanosine + Phosphate  (cytosol)
   Genes: tnr:Thena_1171 or hpp:HPP12_0927

11. 2'-Deoxyguanosine 5'-monophosphate phosphohydrolase (rxn32378_c), EC 3.1.3.5
   dGMP + H2O → Deoxyguanosine + Phosphate  (cytosol)
   Genes: tnr:Thena_1171 or hsd:SD1D_2073 or hpp:HPP12_0927

12. 2'-Deoxyadenosine 5'-monophosphate phosphohydrolase (rxn33474_c), EC 3.1.3.5
   dAMP + H2O → Deoxyadenosine + Phosphate  (cytosol)
   Genes: tnr:Thena_1171 or hsd:SD1D_2073 or hpp:HPP12_0927

13. Sulfate Adenylyltransferase (rxn33490_c), EC 2.7.7.4
   APS + PPi → Sulfate + ATP  (cytosol)
   Genes: ahu:A6A40_03165 or fla:SY85_11130 or mag:amb2212 or bra:BRADO1063 or ccoi:YSU_00810 or pmob:HG718_01310

14. Adenylylsulfate Kinase (rxn27688_c), EC 2.7.1.25
   ATP + APS ⇌ 3-phosphoadenylylsulfate + ADP + H+  (cytosol)
   Genes: ahu:A6A40_03165 or mag:amb2212 or bra:BRADO1063 or pmob:HG718_01310

15. APS:ATP adenylyltransferase (rxn35431_c), EC 2.7.7.53
   ATP + APS → AppppA + Sulfate + H+  (cytosol)
   Genes: trl:A3L10_05800 or hpn:HPIN_02930

16. ADP:ATP adenylyltransferase (rxn35428_c), EC 2.7.7.53
   ATP + ADP → Phosphate + H+ + AppppA  (cytosol)
   Genes: trl:A3L10_05800 or hpn:HPIN_02930

17. ATP:IDP phosphotransferase (rxn33573_c), EC 2.7.4.6
   IDP + ATP ⇌ ITP + ADP  (cytosol)
   Genes: hpm:HPSJM_01075

18. ATP:ADP phosphatransferase (rxn14393_c)
   →
   Genes: hpm:HPSJM_01075 Closed in the default model.

19. Gdp Phosphotransferase (rxn33024_c), EC 2.7.4.6
   GDP + ATP ⇌ GTP + ADP  (cytosol)
   Genes: hpm:HPSJM_01075

20. Atp:Didp Phosphotransferase (rxn02517_c), EC 2.7.4.6
   dIDP + ATP ⇌ dITP + ADP  (cytosol)
   Genes: hpm:HPSJM_01075

21. Allantoinase (rxn19141_c), EC 3.5.2.5
   (S)-(+)-allantoin + H2O → Allantoate + H+  (cytosol)
   Genes: elq:Ga0102493_11601

22. Dgmp Phosphotransferase (rxn32939_c), EC 2.7.4.12, 2.7.4.8
   ATP + H+ + dGMP ⇌ ADP + dGDP  (cytosol)
   Genes: hpa:HPAG1_0324

23. Dgdp Phosphotransferase (rxn33383_c), EC 2.7.4.6
   dGDP + ATP ⇌ dGTP + ADP  (cytosol)
   Genes: hpm:HPSJM_01075

24. 2'-Deoxyguanosine 5'-diphosphate:oxidized-thioredoxin (rxn30429_c), EC 1.17.4.1
   GDP + trdrd ⇌ H2O + dGDP + trdox  (cytosol)
   Genes: hpy:HP0680 or heb:U063_1405

25. 2'-Deoxyadenosine 5'-diphosphate:oxidized-thioredoxin (rxn30428_c), EC 1.17.4.1
   ADP + trdrd ⇌ H2O + dADP + trdox  (cytosol)
   Genes: hpy:HP0680 or heb:U063_1405

26. Dadp Phosphotransferase (rxn31847_c), EC 2.7.4.6
   dADP + ATP ⇌ dATP + ADP  (cytosol)
   Genes: hpm:HPSJM_01075

27. Atp:Damp Phosphotransferase (rxn32473_c), EC 2.7.4.11, 2.7.4.3
   ATP + H+ + dAMP ⇌ ADP + dADP  (cytosol)
   Genes: hpb:HELPY_0754

28. 6-N-(1,2-Dicarboxyethyl)Amp Amp-Lyase (rxn35698_c), EC 4.3.2.2
   SAICAR ⇌ AICAR + Fumarate  (cytosol)
   Genes: hpl:HPB8_392

29. 6-N-(1,2-dicarboxyethyl)AMP AMP-lyase (rxn27708_c), EC 4.3.2.2
   Adenylosuccinate ⇌ AMP + Fumarate  (cytosol)
   Genes: hpl:HPB8_392

30. Phosphoribosylglycinamide Synthetase (rxn27916_c), EC 6.3.4.13
   Glycine + 5-Phosphoribosylamine + ATP → GAR + ADP + Phosphate + H+  (cytosol)
   Genes: hpg:HPG27_1163

31. 2',3'-Cyclic GMP 3'-nucleotidohydrolase (rxn19339_c), EC 3.1.4.16
   2',3'-Cyclic GMP + H2O ⇌ Gp + H+  (cytosol)
   Genes: hpa:HPAG1_0104

32. 3'-nucleotidase (GMP) (rxn17765_c), EC 3.1.3.6
   H2O + Gp → Phosphate + Guanosine  (cytosol)
   Genes: hpa:HPAG1_0104

33. 2',3'-Cyclic AMP 3'-nucleotidohydrolase (rxn19338_c), EC 3.1.4.16
   2',3'-Cyclic AMP + H2O ⇌ 3'-AMP + H+  (cytosol)
   Genes: hpa:HPAG1_0104

34. 3'-Adenosine monophosphate phosphohydrolase (rxn17763_c), EC 3.1.3.6
   H2O + 3'-AMP → Phosphate + Adenosine  (cytosol)
   Genes: hpa:HPAG1_0104

35. Adp-Ribose Pyrophosphatase (rxn28560_c), EC 3.6.1.-, 3.6.1.13, 3.6.1.21
   ADPribose + H2O → AMP + 2 H+ + ribose-5-phosphate  (cytosol)
   Genes: noj:EJ995_08015

36. Diphosphate 5-Phospho-Alpha-D-Ribosyltransferase (rxn32386_c), EC 2.4.2.22, 2.4.2.7, 2.4.2.8
   PRPP + Guanine → PPi + H+ + GMP  (cytosol)
   Genes: hpa:HPAG1_0551 or hpyo:HPOK113_0743 or syf:Synpcc7942_2454

37. Guanylate Kinase (rxn32176_c), EC 2.7.4.8
   ATP + H+ + GMP ⇌ ADP + GDP  (cytosol)
   Genes: hpa:HPAG1_0324

38. Inosine-5'-Phosphate:Nadp+ Oxidoreductase (Aminating) (rxn00837_c), EC 1.6.6.8, 1.7.1.7
   NADPH + 2 H+ + GMP → NADP + NH3 + IMP  (cytosol)
   Genes: hpyb:HPOKI102_02765

39. IMP dehydrogenase (rxn27944_c), EC 1.1.1.205
   H2O + NAD + IMP ⇌ NADH + H+ + XMP  (cytosol)
   Genes: hpp:HPP12_0836

40. Xanthosine 5'-Phosphate Phosphohydrolase (rxn33762_c), EC 3.1.3.5
   XMP + H2O → Xanthosine + Phosphate  (cytosol)
   Genes: tnr:Thena_1171 or hpp:HPP12_0927

41. Gmp Synthetase (rxn27919_c), EC 6.3.4.1, 6.3.5.2
   ATP + NH3 + XMP → PPi + AMP + 3 H+ + GMP  (cytosol)
   Genes: hen:HPSNT_05175

42. GMP synthase (rxn38134_c), EC 6.3.5.2
   H2O + ATP + L-Glutamine + XMP → PPi + AMP + L-Glutamate + 3 H+ + GMP  (cytosol)
   Genes: hen:HPSNT_05175

43. ADENYLOSUCCINATE-SYNTHASE-RXN (rxn27686_c), EC 6.3.4.4
   GTP + L-Aspartate + IMP → Phosphate + GDP + 2 H+ + Adenylosuccinate  (cytosol)
   Genes: hpb:HELPY_0260

44. 1-(5'-Phosphoribosyl)-5-Amino-4-Imidazolecarboxamide:Pyrophosphate Phosphoribosyltransferase (rxn03039_c), EC 2.4.2.7
   5-Amino-4-imidazolecarboxyamide + PRPP → AICAR + PPi + H+  (cytosol)
   Genes: hpa:HPAG1_0551 or syf:Synpcc7942_2454

45. Deoxyguanosine:orthophosphate ribosyltransferase (rxn01446_c), EC 2.4.2.1, 2.4.2.4
   deoxyribose-1-phosphate + Guanine → Phosphate + Deoxyguanosine  (cytosol)
   Genes: hpb:HELPY_1151 or ssg:Selsp_0827

46. Deoxyinosine:orthophosphate ribosyltransferase (rxn01985_c), EC 2.4.2.1, 2.4.2.4
   HYXN + deoxyribose-1-phosphate → Deoxyinosine + Phosphate  (cytosol)
   Genes: hpb:HELPY_1151 or ssg:Selsp_0827

47. Adenylate Cyclase, Nucleus (rxn35429_c), EC 4.6.1.1
   ATP → PPi + H+ + cAMP  (cytosol)
   Genes: lep:Lepto7376_4199 or oni:Osc7112_4342

48. Adenosine 3',5'-Phosphate 5'-Nucleotidohydrolase, Nucleus (rxn35432_c), EC 3.1.4.17, 3.1.4.53
   cAMP + H2O → AMP + H+  (cytosol)
   Genes: nga:Ngar_c25140

49. Guanylate Cyclase, Nucleus (rxn35443_c), EC 4.6.1.1, 4.6.1.2
   GTP → cGMP + PPi + H+  (cytosol)
   Genes: lep:Lepto7376_4199 or oni:Osc7112_4342

50. Adenylokinase (rxn27685_c), EC 2.7.4.3
   ATP + AMP + H+ ⇌ 2 ADP  (cytosol)
   Genes: hpb:HELPY_0754

51. Gtp Diphosphokinase (rxn33193_c), EC 2.7.6.5
   ATP + GTP ⇌ AMP + 2 H+ + Guanosine 5'-triphosphate,3'-diphosphate  (cytosol)
   Genes: hpa:HPAG1_0760

52. Guanosine-5'-Triphosphate,3'-Diphosphate Pyrophosphatase (rxn33412_c), EC 3.6.1.11, 3.6.1.40
   Guanosine 5'-triphosphate,3'-diphosphate + H2O → Guanosine 3',5'-bis(diphosphate) + Phosphate + H+  (cytosol)
   Genes: hph:HPLT_01430

53. Guanosine-3',5'-bis(diphosphate) 3'-pyrophosphohydrolase (rxn33062_c), EC 3.1.7.2
   H2O + Guanosine 3',5'-bis(diphosphate) → PPi + GDP  (cytosol)
   Genes: hpa:HPAG1_0760

54. Xmp:Pyrophosphate Phosphoribosyltransferase (rxn33365_c), EC 2.4.2.22, 2.4.2.8
   PRPP + XAN → PPi + H+ + XMP  (cytosol)
   Genes: hpyo:HPOK113_0743